A KEGG organism pathway
Organism: Rheinheimera sp. F8 (Prokaryotes > Bacteria > other Gammaproteobacteria > Rheinheimera)
Genes are placed on KEGG's reference pathway by orthology. The organism may not use every step.

Reaction sequence 1:
1) Sulfate => Adenylyl sulfate. ATP + Sulfate <=> Diphosphate + Adenylyl sulfate (R00529, EC 2.7.7.4). Catalysed by sulfate adenylyltransferase subunit 1: ATY27_03180; sulfate adenylyltransferase subunit 2: ATY27_03175.
2) Adenylyl sulfate => 3'-Phosphoadenylyl sulfate. ATP + Adenylyl sulfate <=> ADP + 3'-Phosphoadenylyl sulfate (R00509, EC 2.7.1.25). Catalysed by adenylylsulfate kinase: ATY27_03185.
3) 3'-Phosphoadenylyl sulfate => Sulfite. Thioredoxin + 3'-Phosphoadenylyl sulfate <=> Thioredoxin disulfide + Sulfite + Adenosine 3',5'-bisphosphate (R02021, EC 1.8.4.8). Catalysed by phosphoadenosine phosphosulfate reductase: ATY27_03100.
4) Sulfite => Hydrogen sulfide. Hydrogen sulfide + 3 NADP+ + 3 H2O <=> Sulfite + 3 NADPH + 3 H+ (R00858, EC 1.8.1.2). Catalysed by sulfite reductase (NADPH) flavoprotein alpha-component: ATY27_03090; sulfite reductase (NADPH) hemoprotein beta-component: ATY27_03095.

Further reactions:
* Hydrogen sulfide => L-Cysteine. O-Acetyl-L-serine + Hydrogen sulfide <=> L-Cysteine + Acetate (R00897, EC 2.5.1.47). Catalysed by cysteine synthase: ATY27_13290.

Name of this pathway: Sulfur cycle - Rheinheimera sp. F8
KEGG pathway rhei01320
Class: Pathway map

Modules complete in this genome:
* Cysteine biosynthesis, serine => cysteine (M00021)
* Assimilatory sulfate reduction, sulfate => H2S (M00176)
